A KEGG organism pathway
Organism: Paraburkholderia ginsengisoli (Prokaryotes > Bacteria > Betaproteobacteria > Paraburkholderia)
Genes are placed on KEGG's reference pathway by orthology. The organism may not use every step.

## Reaction sequence 1
Step 1: Benzoate => (1R,6S)-1,6-Dihydroxycyclohexa-2,4-diene-1-carboxylate. Benzoate + NADH + H+ + Oxygen <=> (1R,6S)-1,6-Dihydroxycyclohexa-2,4-diene-1-carboxylate + NAD+ (R05621, EC 1.14.12.10). Catalysed by benzoate/toluate 1,2-dioxygenase subunit alpha: I6I06_20435; benzoate/toluate 1,2-dioxygenase subunit beta: benB (I6I06_20440); benzoate/toluate 1,2-dioxygenase reductase component: I6I06_20445.
Step 2: (1R,6S)-1,6-Dihydroxycyclohexa-2,4-diene-1-carboxylate => Catechol. (1R,6S)-1,6-Dihydroxycyclohexa-2,4-diene-1-carboxylate + NAD+ <=> Catechol + NADH + CO2 + H+ (R00813, EC 1.3.1.25). Catalysed by dihydroxycyclohexadiene carboxylate dehydrogenase: I6I06_20450, I6I06_20465.
Step 3: New starting compound: Toluate => cis-1,2-Dihydroxy-4-methylcyclohexa-3,5-diene-1-carboxylate. Toluate + Oxygen + NADH + H+ <=> cis-1,2-Dihydroxy-4-methylcyclohexa-3,5-diene-1-carboxylate + NAD+ (R05290, EC 1.14.12.-). Catalysed by benzoate/toluate 1,2-dioxygenase subunit alpha: I6I06_20435; benzoate/toluate 1,2-dioxygenase subunit beta: benB; benzoate/toluate 1,2-dioxygenase reductase component: I6I06_20445.
Step 4: cis-1,2-Dihydroxy-4-methylcyclohexa-3,5-diene-1-carboxylate => 4-Methylcatechol. cis-1,2-Dihydroxy-4-methylcyclohexa-3,5-diene-1-carboxylate + NAD+ <=> 4-Methylcatechol + CO2 + NADH + H+ (R05292, EC 1.3.1.67). Catalysed by dihydroxycyclohexadiene carboxylate dehydrogenase: I6I06_20450, I6I06_20465.
Step 5: New starting compound: o-Toluate => 1,2-Dihydroxy-6-methylcyclohexa-3,5-dienecarboxylate. o-Toluate + Oxygen + NADH + H+ <=> 1,2-Dihydroxy-6-methylcyclohexa-3,5-dienecarboxylate + NAD+ (R05428, EC 1.14.12.-). Catalysed by benzoate/toluate 1,2-dioxygenase subunit alpha: I6I06_20435; benzoate/toluate 1,2-dioxygenase subunit beta: benB; benzoate/toluate 1,2-dioxygenase reductase component: I6I06_20445.
Step 6: 1,2-Dihydroxy-6-methylcyclohexa-3,5-dienecarboxylate => 2,3-Dihydroxytoluene. 1,2-Dihydroxy-6-methylcyclohexa-3,5-dienecarboxylate + NAD+ <=> 2,3-Dihydroxytoluene + NADH + CO2 + H+ (R05314, EC 1.3.1.68). Catalysed by dihydroxycyclohexadiene carboxylate dehydrogenase: I6I06_20450, I6I06_20465.
Step 7: New starting compound: m-Methylbenzoate => 1,6-Dihydroxy-5-methylcyclohexa-2,4-dienecarboxylate. m-Methylbenzoate + NADH + Oxygen + H+ <=> 1,6-Dihydroxy-5-methylcyclohexa-2,4-dienecarboxylate + NAD+ (R05665, EC 1.14.12.-). Catalysed by benzoate/toluate 1,2-dioxygenase subunit alpha: I6I06_20435; benzoate/toluate 1,2-dioxygenase subunit beta: benB; benzoate/toluate 1,2-dioxygenase reductase component: I6I06_20445.
Step 8: 1,6-Dihydroxy-5-methylcyclohexa-2,4-dienecarboxylate => 2,3-Dihydroxytoluene. 1,6-Dihydroxy-5-methylcyclohexa-2,4-dienecarboxylate + NAD+ <=> 2,3-Dihydroxytoluene + CO2 + NADH + H+ (R05309, EC 1.3.1.-). Catalysed by dihydroxycyclohexadiene carboxylate dehydrogenase: I6I06_20450, I6I06_20465.

## Reaction sequence 2 (genes listed for only part of it)
Step 1: trans-Cinnamate => cis-3-(3-Carboxyethenyl)-3,5-cyclohexadiene-1,2-diol. trans-Cinnamate + Oxygen + NADH + H+ <=> cis-3-(3-Carboxyethenyl)-3,5-cyclohexadiene-1,2-diol + NAD+ (R06783, EC 1.14.12.19). Catalysed by 3-phenylpropionate/trans-cinnamate dioxygenase ferredoxin reductase component: I6I06_27825; 3-phenylpropionate/trans-cinnamate dioxygenase ferredoxin component: I6I06_27885.
Step 2: cis-3-(3-Carboxyethenyl)-3,5-cyclohexadiene-1,2-diol => trans-2,3-Dihydroxycinnamate. Reaction R06785. No gene is listed for this step.
Step 3: From the substrate of step 1: trans-Cinnamate => trans-3-Hydroxycinnamate. Reaction R06781. No gene is listed for this step.
Step 4: trans-3-Hydroxycinnamate => trans-2,3-Dihydroxycinnamate. trans-3-Hydroxycinnamate + Oxygen + NADH + H+ <=> trans-2,3-Dihydroxycinnamate + H2O + NAD+ (R06787, EC 1.14.13.127). Catalysed by 3-(3-hydroxy-phenyl)propionate hydroxylase: I6I06_23445, I6I06_26805, I6I06_27195.
Step 5: trans-2,3-Dihydroxycinnamate => 2-Hydroxy-6-ketononatrienedioate. trans-2,3-Dihydroxycinnamate + Oxygen <=> 2-Hydroxy-6-ketononatrienedioate (R06788, EC 1.13.11.16). Catalysed by 2,3-dihydroxyphenylpropionate 1,2-dioxygenase: I6I06_26800.
Step 6: 2-Hydroxy-6-ketononatrienedioate => 2-Hydroxy-2,4-pentadienoate. 2-Hydroxy-6-ketononatrienedioate + H2O <=> 2-Hydroxy-2,4-pentadienoate + Fumarate (R06789, EC 3.7.1.14). Catalysed by 2-hydroxy-6-oxonona-2,4-dienedioate hydrolase: I6I06_26775.
Step 7: 2-Hydroxy-2,4-pentadienoate => 4-Hydroxy-2-oxopentanoate. 2-Hydroxy-2,4-pentadienoate + H2O <=> 4-Hydroxy-2-oxopentanoate (R02601, EC 4.2.1.80). Catalysed by 2-keto-4-pentenoate hydratase: I6I06_26795.
Step 8: 4-Hydroxy-2-oxopentanoate => Acetaldehyde. Acetaldehyde + Pyruvate <=> 4-Hydroxy-2-oxopentanoate (R00750, EC 4.1.3.39). Catalysed by 4-hydroxy 2-oxovalerate aldolase: dmpG (I6I06_26785).
Step 9: Acetaldehyde => Acetyl-CoA. Acetaldehyde + CoA + NAD+ <=> Acetyl-CoA + NADH + H+ (R00228, EC 1.2.1.10). Catalysed by acetaldehyde dehydrogenase: I6I06_26790.

## Reaction sequence 3
Step 1: 3,4-Dihydroxyphenylacetate => 2-Hydroxy-5-carboxymethylmuconate semialdehyde. 3,4-Dihydroxyphenylacetate + Oxygen <=> 2-Hydroxy-5-carboxymethylmuconate semialdehyde (R03303, EC 1.13.11.15). Catalysed by 3,4-dihydroxyphenylacetate 2,3-dioxygenase: hpaD (I6I06_20110).
Step 2: 2-Hydroxy-5-carboxymethylmuconate semialdehyde => 5-Carboxymethyl-2-hydroxymuconate. 2-Hydroxy-5-carboxymethylmuconate semialdehyde + NAD+ + H2O <=> 5-Carboxymethyl-2-hydroxymuconate + NADH + H+ (R04418, EC 1.2.1.60). Catalysed by 5-carboxymethyl-2-hydroxymuconic-semialdehyde dehydrogenase: hpaE (I6I06_20115).
Step 3: 5-Carboxymethyl-2-hydroxymuconate <=> 5-Carboxy-2-oxohept-3-enedioate (R04379, EC 5.3.3.10). Catalysed by 5-carboxymethyl-2-hydroxymuconate isomerase: I6I06_20105.
Step 4: 5-Carboxy-2-oxohept-3-enedioate => 2-Hydroxyhepta-2,4-dienedioate. 5-Carboxy-2-oxohept-3-enedioate <=> 2-Hydroxyhepta-2,4-dienedioate + CO2 (R04380, EC 4.1.1.68). Catalysed by 5-oxopent-3-ene-1,2,5-tricarboxylate decarboxylase / 2-hydroxyhepta-2,4-diene-1,7-dioate isomerase: I6I06_20120, I6I06_20125.
Step 5: 2-Hydroxyhepta-2,4-dienedioate => 2-Oxohept-3-enedioate. 2-Oxohept-3-enedioate <=> 2-Hydroxyhepta-2,4-dienedioate (R04134, EC 5.3.3.-). Catalysed by 5-oxopent-3-ene-1,2,5-tricarboxylate decarboxylase / 2-hydroxyhepta-2,4-diene-1,7-dioate isomerase: I6I06_20120, I6I06_20125.

## Reaction sequence 4
Step 1: Catechol => cis,cis-Muconate. Catechol + Oxygen <=> cis,cis-Muconate (R00817, EC 1.13.11.1). Catalysed by catechol 1,2-dioxygenase: catA (I6I06_03860), catA (I6I06_20430).
Step 2: cis,cis-Muconate <=> (S)-5-Oxo-2,5-dihydrofuran-2-acetate (R06989, EC 5.5.1.1). Catalysed by muconate cycloisomerase: I6I06_03855.
Step 3: (S)-5-Oxo-2,5-dihydrofuran-2-acetate <=> 2-Oxo-2,3-dihydrofuran-5-acetate (R06990, EC 5.3.3.4). Catalysed by muconolactone D-isomerase: catC (I6I06_03865), catC (I6I06_18195).
Step 4: 2-Oxo-2,3-dihydrofuran-5-acetate => 3-Oxoadipate. 2-Oxo-2,3-dihydrofuran-5-acetate + H2O <=> 3-Oxoadipate (R02991, EC 3.1.1.24). Catalysed by 3-oxoadipate enol-lactonase: I6I06_10290, I6I06_23325, pcaD (I6I06_26140).

## Further reactions
2-Hydroxymuconate <=> gamma-Oxalocrotonate (R03966, EC 5.3.2.6). Catalysed by 4-oxalocrotonate tautomerase: I6I06_21145.
2-Hydroxy-5-methyl-cis,cis-muconate <=> 2-Oxo-5-methyl-cis-muconate (R05389, EC 5.3.2.6). Catalysed by 4-oxalocrotonate tautomerase: I6I06_21145.
Succinate + 2-Hydroxy-2,4-pentadienoate => 2-Hydroxy-6-oxonona-2,4-diene-1,9-dioate. 2-Hydroxy-2,4-pentadienoate + Succinate <=> 2-Hydroxy-6-oxonona-2,4-diene-1,9-dioate + H2O (R02603, EC 3.7.1.14). Catalysed by 2-hydroxy-6-oxonona-2,4-dienedioate hydrolase: I6I06_26775.
4-Methylcatechol => 3-Methyl-cis,cis-hexadienedioate. 4-Methylcatechol + Oxygen <=> 3-Methyl-cis,cis-hexadienedioate (R05299, EC 1.13.11.1). Catalysed by catechol 1,2-dioxygenase: catA.
3-Methyl-cis,cis-hexadienedioate <=> 3-Methylmuconolactone (R09229, EC 5.5.1.1). Catalysed by muconate cycloisomerase: I6I06_03855.
Toluate => cis-1,2-Dihydroxy-4-methylcyclohexa-3,5-diene-1-carboxylate. Toluate + Oxygen + NADPH + H+ <=> cis-1,2-Dihydroxy-4-methylcyclohexa-3,5-diene-1-carboxylate + NADP+ (R05291, EC 1.14.12.-). Catalysed by benzoate/toluate 1,2-dioxygenase subunit alpha: I6I06_20435; benzoate/toluate 1,2-dioxygenase subunit beta: benB; benzoate/toluate 1,2-dioxygenase reductase component: I6I06_20445.
cis-1,2-Dihydroxy-4-methylcyclohexa-3,5-diene-1-carboxylate => 4-Methylcatechol. cis-1,2-Dihydroxy-4-methylcyclohexa-3,5-diene-1-carboxylate + NADP+ <=> 4-Methylcatechol + CO2 + NADPH + H+ (R05293, EC 1.3.1.67). Catalysed by dihydroxycyclohexadiene carboxylate dehydrogenase: I6I06_20450, I6I06_20465.
3,4-Dihydroxybenzoate => 3-Carboxy-cis,cis-muconate. 3,4-Dihydroxybenzoate + Oxygen <=> 3-Carboxy-cis,cis-muconate (R01631, EC 1.13.11.3). Catalysed by protocatechuate 3,4-dioxygenase, alpha subunit: pcaG (I6I06_17680); protocatechuate 3,4-dioxygenase, beta subunit: pcaH (I6I06_17685).
3-Carboxy-cis,cis-muconate => 2-Carboxy-2,5-dihydro-5-oxofuran-2-acetate. 2-Carboxy-2,5-dihydro-5-oxofuran-2-acetate <=> 3-Carboxy-cis,cis-muconate (R03307, EC 5.5.1.2). Catalysed by 3-carboxy-cis,cis-muconate cycloisomerase: I6I06_26145.
2-Carboxy-2,5-dihydro-5-oxofuran-2-acetate => 2-Oxo-2,3-dihydrofuran-5-acetate. 2-Carboxy-2,5-dihydro-5-oxofuran-2-acetate <=> 2-Oxo-2,3-dihydrofuran-5-acetate + CO2 (R03470, EC 4.1.1.44). Catalysed by 4-carboxymuconolactone decarboxylase: I6I06_04830, I6I06_23975, pcaC (I6I06_26135).
4-Hydroxybenzoate => 3,4-Dihydroxybenzoate. 4-Hydroxybenzoate + Oxygen + NADPH + H+ <=> 3,4-Dihydroxybenzoate + NADP+ + H2O (R01298, EC 1.14.13.2). Catalysed by p-hydroxybenzoate 3-monooxygenase: I6I06_03595.
Benzoate => (1R,6S)-1,6-Dihydroxycyclohexa-2,4-diene-1-carboxylate. Benzoate + NADPH + H+ + Oxygen <=> (1R,6S)-1,6-Dihydroxycyclohexa-2,4-diene-1-carboxylate + NADP+ (R05622, EC 1.14.12.10). Catalysed by benzoate/toluate 1,2-dioxygenase subunit alpha: I6I06_20435; benzoate/toluate 1,2-dioxygenase subunit beta: benB; benzoate/toluate 1,2-dioxygenase reductase component: I6I06_20445.
Phenol => 4-Hydroxybenzoate. 4-Hydroxybenzoate <=> Phenol + CO2 (R01238, EC 4.1.1.61). Catalysed by flavin prenyltransferase: I6I06_13785.
epsilon-Caprolactone => 6-Hydroxyhexanoic acid. epsilon-Caprolactone + H2O <=> 6-Hydroxyhexanoic acid (R03751, EC 3.1.1.17). Catalysed by gluconolactonase: I6I06_26320.
4-Hydroxyphenylacetate => 3,4-Dihydroxyphenylacetate. 4-Hydroxyphenylacetate + Oxygen + NADH + H+ <=> 3,4-Dihydroxyphenylacetate + NAD+ + H2O (R02698, EC 1.14.14.9). Catalysed by flavin reductase (NADH): hpaC (I6I06_03785).
3-(3-Hydroxyphenyl)propanoic acid => 3-(2,3-Dihydroxyphenyl)propanoate. 3-(3-Hydroxyphenyl)propanoic acid + Oxygen + NADH + H+ <=> 3-(2,3-Dihydroxyphenyl)propanoate + H2O + NAD+ (R06786, EC 1.14.13.127). Catalysed by 3-(3-hydroxy-phenyl)propionate hydroxylase: I6I06_23445, I6I06_26805, I6I06_27195.
3-(2,3-Dihydroxyphenyl)propanoate => 2-Hydroxy-6-oxonona-2,4-diene-1,9-dioate. 3-(2,3-Dihydroxyphenyl)propanoate + Oxygen <=> 2-Hydroxy-6-oxonona-2,4-diene-1,9-dioate (R04376, EC 1.13.11.16). Catalysed by 2,3-dihydroxyphenylpropionate 1,2-dioxygenase: I6I06_26800.
Phenylpropanoate => cis-3-(Carboxy-ethyl)-3,5-cyclo-hexadiene-1,2-diol. Phenylpropanoate + Oxygen + NADH + H+ <=> cis-3-(Carboxy-ethyl)-3,5-cyclo-hexadiene-1,2-diol + NAD+ (R06782, EC 1.14.12.19). Catalysed by 3-phenylpropionate/trans-cinnamate dioxygenase ferredoxin reductase component: I6I06_27825; 3-phenylpropionate/trans-cinnamate dioxygenase ferredoxin component: I6I06_27885.
1-Hydroxymethylnaphthalene => 1-Naphthaldehyde. 1-Hydroxymethylnaphthalene + NAD+ <=> 1-Naphthaldehyde + NADH + H+ (R06917, EC 1.1.1.1). Catalysed by S-(hydroxymethyl)glutathione dehydrogenase / alcohol dehydrogenase: I6I06_15145; alcohol dehydrogenase, propanol-preferring: I6I06_24715.
(2-Naphthyl)methanol => 2-Naphthaldehyde. (2-Naphthyl)methanol + NAD+ <=> 2-Naphthaldehyde + NADH + H+ (R06927, EC 1.1.1.1). Catalysed by S-(hydroxymethyl)glutathione dehydrogenase / alcohol dehydrogenase: I6I06_15145; alcohol dehydrogenase, propanol-preferring: I6I06_24715.
2-Fluorobenzoate => 6-Fluorocyclohexadiene-cis,cis-1,2-diol-1-carboxylate. 2-Fluorobenzoate + NADH + H+ + Oxygen <=> 6-Fluorocyclohexadiene-cis,cis-1,2-diol-1-carboxylate + NAD+ (R08101, EC 1.14.12.10). Catalysed by benzoate/toluate 1,2-dioxygenase subunit alpha: I6I06_20435; benzoate/toluate 1,2-dioxygenase subunit beta: benB; benzoate/toluate 1,2-dioxygenase reductase component: I6I06_20445.
3-Fluorobenzoate => 5-Fluorocyclohexadiene-cis,cis-1,2-diol-1-carboxylate. 3-Fluorobenzoate + NADH + H+ + Oxygen <=> 5-Fluorocyclohexadiene-cis,cis-1,2-diol-1-carboxylate + NAD+ (R08109, EC 1.14.12.10). Catalysed by benzoate/toluate 1,2-dioxygenase subunit alpha: I6I06_20435; benzoate/toluate 1,2-dioxygenase subunit beta: benB; benzoate/toluate 1,2-dioxygenase reductase component: I6I06_20445.
5-Fluorocyclohexadiene-cis,cis-1,2-diol-1-carboxylate => 4-Fluorocatechol. 5-Fluorocyclohexadiene-cis,cis-1,2-diol-1-carboxylate + NAD+ <=> 4-Fluorocatechol + NADH + CO2 + H+ (R08112, EC 1.3.1.25). Catalysed by dihydroxycyclohexadiene carboxylate dehydrogenase: I6I06_20450, I6I06_20465.
4-Fluorobenzoate => 4-Fluorocyclohexadiene-cis,cis-1,2-diol-1-carboxylate. 4-Fluorobenzoate + NADH + H+ + Oxygen <=> 4-Fluorocyclohexadiene-cis,cis-1,2-diol-1-carboxylate + NAD+ (R08110, EC 1.14.12.10). Catalysed by benzoate/toluate 1,2-dioxygenase subunit alpha: I6I06_20435; benzoate/toluate 1,2-dioxygenase subunit beta: benB; benzoate/toluate 1,2-dioxygenase reductase component: I6I06_20445.
4-Fluorocyclohexadiene-cis,cis-1,2-diol-1-carboxylate => 4-Fluorocatechol. 4-Fluorocyclohexadiene-cis,cis-1,2-diol-1-carboxylate + NAD+ <=> 4-Fluorocatechol + NADH + CO2 + H+ (R08113, EC 1.3.1.25). Catalysed by dihydroxycyclohexadiene carboxylate dehydrogenase: I6I06_20450, I6I06_20465.

This pathway is Degradation of aromatic compounds - Paraburkholderia ginsengisoli.
KEGG pathway pgis01220
Class: Pathway map

## Modules complete in this genome
Homoprotocatechuate degradation, homoprotocatechuate => 2-oxohept-3-enedioate (M00533)
Trans-cinnamate degradation, trans-cinnamate => acetyl-CoA (M00545)
Benzoate degradation, benzoate => catechol / methylbenzoate => methylcatechol (M00551)
Catechol ortho-cleavage, catechol => 3-oxoadipate (M00568)
